One subsystem of 16bestgem Thalassiosira pseudonana, a genome-scale metabolic model of Thalassiosira pseudonana: 4 reactions and 7 genes.

- S-adenosyl-L-methionine + cycloartenol => S-adenosyl-L-homocysteine + cyclolaudenol + H+ in the cytosol. sterol-c-methyltransferase, encoded by THAPSDRAFT_37444.
- fungisterol + 2 a ferrocytochrome b5 + dioxygen + 2 H+ => ergosta-5,7-dienol + 2 a ferricytochrome b5 + 2 H2O in the cytosol. RXN-13883, encoded by (THAPSDRAFT_3126) or (THAPS_10850).
- 3 dioxygen + 4α, 14α-dimethyl ergosta-8,25(27)-dienol + 3 a reduced [NADPH-hemoprotein reductase] => 4α-methyl ergosta-8,14,25(27)-trienol + formate + 3 an oxidized [NADPH-hemoprotein reductase] + 4 H2O + H+ in the cytosol. RXN-20445, encoded by (THAPSDRAFT_33926) or (THAPSDRAFT_264647).
- 4α-methyl ergosta-8,14,25(27)-trienol + NADPH + H+ => 4α-methyl ergosta-8,25(27)-dienol + NADP+ in the cytosol. RXN-20446, encoded by (THAPSDRAFT_37430) or (THAPSDRAFT_2186).

Genes: THAPSDRAFT_37444, THAPSDRAFT_3126, THAPS_10850, THAPSDRAFT_33926, THAPSDRAFT_264647, THAPSDRAFT_37430, THAPSDRAFT_2186

Subsystem: ergosterol biosynthesis II